One subsystem of B. Periplaneta americana iCG230 (Fxe/biomodels), a genome-scale metabolic model of an organism or community that the file does not name: 43 reactions and 7 genes.

1. acetate reversible transport via proton symport
   Acetate_C2H3O2 [extraorganism] + H+_H [extraorganism] <-> Acetate_C2H3O2 [cytosol] + H+_H [cytosol]

2. _2-oxoglutarate reversible transport via symport
   2-Oxoglutarate [extraorganism] + H+_H [extraorganism] <-> 2-Oxoglutarate [cytosol] + H+_H [cytosol]

3. L-asparagine reversible transport via proton symport
   L-Asparagine_C4H8N2O3 [extraorganism] + H+_H [extraorganism] <-> L-Asparagine_C4H8N2O3 [cytosol] + H+_H [cytosol]

4. glycolate transport via proton symport, reversible
   Glycolate_C2H3O3 [extraorganism] + H+_H [extraorganism] <-> Glycolate_C2H3O3 [cytosol] + H+_H [cytosol]

5. potassium reversible transport via proton symport
   H+_H [extraorganism] + potassium_K [extraorganism] <-> H+_H [cytosol] + potassium_K [cytosol]
   Genes: (BPLAN_066) and (BPLAN_065)
   Evidence: PMID 19880743

6. sodium proton antiporter (H:NA is 1:1)
   H+_H [extraorganism] + Sodium_Na [cytosol] <-> H+_H [cytosol] + Sodium_Na [extraorganism]

7. L-phenylalanine reversible transport via proton symport
   H+_H [extraorganism] + L-Phenylalanine_C9H11NO2 [extraorganism] <-> H+_H [cytosol] + L-Phenylalanine_C9H11NO2 [cytosol]

8. L-proline reversible transport via proton symport
   H+_H [extraorganism] + L-Proline_C5H9NO2 [extraorganism] <-> H+_H [cytosol] + L-Proline_C5H9NO2 [cytosol]

9. pyruvate reversible transport via proton symport
   H+_H [extraorganism] + Pyruvate_C3H3O3 [extraorganism] <-> H+_H [cytosol] + Pyruvate_C3H3O3 [cytosol]

10. L-tryptophan reversible transport via proton symport
   H+_H [extraorganism] + L-Tryptophan_C11H12N2O2 [extraorganism] <-> H+_H [cytosol] + L-Tryptophan_C11H12N2O2 [cytosol]

11. L-tyrosine reversible transport via proton symport
   H+_H [extraorganism] + L-Tyrosine_C9H11NO3 [extraorganism] <-> H+_H [cytosol] + L-Tyrosine_C9H11NO3 [cytosol]

12. phosphate transport in/out via three Na+ symporter
   3 Sodium_Na [extraorganism] + Phosphate_HO4P [extraorganism] <-> 3 Sodium_Na [cytosol] + Phosphate_HO4P [cytosol]
   Genes: BPLAN_272
   Evidence: PMID 19880743

13. Pantothenate sodium symporter
   Sodium_Na [extraorganism] + (R)-Pantothenate_C9H16NO5 [extraorganism] -> Sodium_Na [cytosol] + (R)-Pantothenate_C9H16NO5 [cytosol]

14. L-serine via sodium symport
   Sodium_Na [extraorganism] + L-Serine_C3H7NO3 [extraorganism] -> Sodium_Na [cytosol] + L-Serine_C3H7NO3 [cytosol]

15. L-aspartate transport in via proton symport
   L-Aspartate_C4H6NO4 [extraorganism] + H+_H [extraorganism] -> L-Aspartate_C4H6NO4 [cytosol] + H+_H [cytosol]
   Genes: BPLAN_282
   Evidence: PMID 19880743

16. CO2 transporter via diffusion
   CO2_CO2 [extraorganism] <-> CO2_CO2 [cytosol]

17. formate transport via diffusion
   Formate_CH1O2 [extraorganism] <-> Formate_CH1O2 [cytosol]

18. D-fructose transport in via uniport
   D-Fructose_C6H12O6 [extraorganism] <-> D-Fructose_C6H12O6 [cytosol]
   Genes: BPLAN_437
   Evidence: PMID 19880743

19. Fumarate transport via proton symport (2 H)
   Fumarate_C4H2O4 [extraorganism] + 2 H+_H [extraorganism] -> Fumarate_C4H2O4 [cytosol] + 2 H+_H [cytosol]
   Genes: BPLAN_282
   Evidence: PMID 19880743

20. L-glutamate transport via proton symport
   L-Glutamate_C5H8NO4 [extraorganism] + H+_H [extraorganism] -> L-Glutamate_C5H8NO4 [cytosol] + H+_H [cytosol]
   Genes: BPLAN_282
   Evidence: PMID 19880743

21. Glyceraldehyde facilitated diffusion
   D-Glyceraldehyde_C3H6O3 [extraorganism] <-> D-Glyceraldehyde_C3H6O3 [cytosol]
   Genes: BPLAN_180
   Evidence: PMID 19880743

22. glycerol transport via channel
   Glycerol_C3H8O3 [cytosol] <-> Glycerol_C3H8O3 [extraorganism]
   Genes: BPLAN_180
   Evidence: PMID 19880743

23. Glycine transport via diffusion
   Glycine_C2H5NO2 [extraorganism] <-> Glycine_C2H5NO2 [cytosol]
   Genes: BPLAN_180
   Evidence: PMID 19880743

24. H2O transport via diffusion
   H2O_H2O [extraorganism] <-> H2O_H2O [cytosol]

25. L-arginine transport via ABC system, EC 3.6.3.21
   L-Arginine_C6H15N4O2 [extraorganism] + ATP_C10H12N5O13P3 [cytosol] + H2O_H2O [cytosol] -> ADP_C10H12N5O10P2 [cytosol] + L-Arginine_C6H15N4O2 [cytosol] + H+_H [cytosol] + Phosphate_HO4P [cytosol]

26. L-cysteine transport via ABC system, EC 3.6.3.21
   ATP_C10H12N5O13P3 [cytosol] + L-Cysteine_C3H7NO2S [extraorganism] + H2O_H2O [cytosol] -> ADP_C10H12N5O10P2 [cytosol] + L-Cysteine_C3H7NO2S [cytosol] + H+_H [cytosol] + Phosphate_HO4P [cytosol]

27. iron (II) transport via ABC system
   ATP_C10H12N5O13P3 [cytosol] + Fe2+_Fe [extraorganism] + H2O_H2O [cytosol] -> ADP_C10H12N5O10P2 [cytosol] + Fe2+_Fe [cytosol] + H+_H [cytosol] + Phosphate_HO4P [cytosol]
   Genes: BPLAN_508
   Evidence: PMID 19880743

28. L-glutamine transport via ABC system, EC 3.6.3.21
   ATP_C10H12N5O13P3 [cytosol] + L-Glutamine_C5H10N2O3 [extraorganism] + H2O_H2O [cytosol] -> ADP_C10H12N5O10P2 [cytosol] + L-Glutamine_C5H10N2O3 [cytosol] + H+_H [cytosol] + Phosphate_HO4P [cytosol]

29. L-histidine transport via ABC system, EC 3.6.3.21
   ATP_C10H12N5O13P3 [cytosol] + H2O_H2O [cytosol] + L-Histidine_C6H9N3O2 [extraorganism] -> ADP_C10H12N5O10P2 [cytosol] + H+_H [cytosol] + L-Histidine_C6H9N3O2 [cytosol] + Phosphate_HO4P [cytosol]

30. L-isoleucine transport via ABC system
   ATP_C10H12N5O13P3 [cytosol] + H2O_H2O [cytosol] + L-Isoleucine_C6H13NO2 [extraorganism] -> ADP_C10H12N5O10P2 [cytosol] + H+_H [cytosol] + L-Isoleucine_C6H13NO2 [cytosol] + Phosphate_HO4P [cytosol]

31. L-leucine transport via ABC system
   ATP_C10H12N5O13P3 [cytosol] + H2O_H2O [cytosol] + L-Leucine_C6H13NO2 [extraorganism] -> ADP_C10H12N5O10P2 [cytosol] + H+_H [cytosol] + L-Leucine_C6H13NO2 [cytosol] + Phosphate_HO4P [cytosol]

32. L-lysine transport via ABC system, EC 3.6.3.21
   ATP_C10H12N5O13P3 [cytosol] + H2O_H2O [cytosol] + L-Lysine_C6H15N2O2 [extraorganism] -> ADP_C10H12N5O10P2 [cytosol] + H+_H [cytosol] + L-Lysine_C6H15N2O2 [cytosol] + Phosphate_HO4P [cytosol]

33. L-methionine transport via ABC system
   ATP_C10H12N5O13P3 [cytosol] + H2O_H2O [cytosol] + L-Methionine_C5H11NO2S [extraorganism] -> ADP_C10H12N5O10P2 [cytosol] + H+_H [cytosol] + L-Methionine_C5H11NO2S [cytosol] + Phosphate_HO4P [cytosol]

34. thiamine transport via ABC system
   ATP_C10H12N5O13P3 [cytosol] + H2O_H2O [cytosol] + Thiamin_C12H17N4OS [extraorganism] -> ADP_C10H12N5O10P2 [cytosol] + H+_H [cytosol] + Phosphate_HO4P [cytosol] + Thiamin_C12H17N4OS [cytosol]

35. L-threonine transport via ABC system
   ATP_C10H12N5O13P3 [cytosol] + H2O_H2O [cytosol] + L-Threonine_C4H9NO3 [extraorganism] -> ADP_C10H12N5O10P2 [cytosol] + H+_H [cytosol] + Phosphate_HO4P [cytosol] + L-Threonine_C4H9NO3 [cytosol]

36. L-valine transport via ABC system
   ATP_C10H12N5O13P3 [cytosol] + H2O_H2O [cytosol] + L-Valine_C5H11NO2 [extraorganism] -> ADP_C10H12N5O10P2 [cytosol] + H+_H [cytosol] + Phosphate_HO4P [cytosol] + L-Valine_C5H11NO2 [cytosol]

37. Malate transport via proton symport (2 H)
   2 H+_H [extraorganism] + L-Malate_C4H4O5 [extraorganism] -> 2 H+_H [cytosol] + L-Malate_C4H4O5 [cytosol]
   Genes: BPLAN_282
   Evidence: PMID 19880743

38. Nicotinic acid uptake
   Nicotinate_C6H4NO2 [extraorganism] -> Nicotinate_C6H4NO2 [cytosol]

39. ammonia reversible transport
   Ammonium_H4N [extraorganism] <-> Ammonium_H4N [cytosol]

40. o2 transport (diffusion)
   O2_O2 [extraorganism] <-> O2_O2 [cytosol]

41. Phorphobilinogen transport
   Porphobilinogen_C10H13N2O4 [extraorganism] <-> Porphobilinogen_C10H13N2O4 [cytosol]

42. succinate transport via proton symport (2 H)
   2 H+_H [extraorganism] + Succinate_C4H4O4 [extraorganism] -> 2 H+_H [cytosol] + Succinate_C4H4O4 [cytosol]
   Genes: BPLAN_282
   Evidence: PMID 19880743

43. Urea transport via facilitate diffusion
   Urea_CH4N2O [extraorganism] <-> Urea_CH4N2O [cytosol]
   Genes: BPLAN_180
   Evidence: PMID 19880743

Genes: BPLAN_282, BPLAN_508, BPLAN_437, BPLAN_180, BPLAN_066, BPLAN_065, BPLAN_272

Subsystem: Transport, Extracellular